# Cardiolipin Biosynthesis CL(12:0/i-12:0/a-13:0/i-21:0) (SMP0267249)

Organism: Mus musculus
Category: Metabolite Pathway / Metabolic

## Summary
Cardiolipin (CL) is an important component of the inner mitochondrial membrane where it constitutes about 20% of the total lipid composition. It is essential for the optimal function of numerous enzymes that are involved in mitochondrial energy metabolism (Wikipedia). Cardiolipin biosynthesis occurs mainly in the mitochondria, but there also exists an alternative synthesis route for CDP-diacylglycerol that takes place in the endoplasmic reticulum. This second route may supplement this pathway. All membrane-localized enzymes are coloured dark green in the image. First, dihydroxyacetone phosphate (or glycerone phosphate) from glycolysis is used by the cytosolic enzyme glycerol-3-phosphate dehydrogenase [NAD(+)] to synthesize sn-glycerol 3-phosphate. Second, the mitochondrial outer membrane enzyme glycerol-3-phosphate acyltransferase esterifies an acyl-group to the sn-1 position of sn-glycerol 3-phosphate to form 1-acyl-sn-glycerol 3-phosphate (lysophosphatidic acid or LPA). Third, the enzyme 1-acyl-sn-glycerol-3-phosphate acyltransferase converts LPA into phosphatidic acid (PA or 1,2-diacyl-sn-glycerol 3-phosphate) by esterifying an acyl-group to the sn-2 position of the glycerol backbone. PA is then transferred to the inner mitochondrial membrane to continue cardiolipin synthesis. Fourth, magnesium-dependent phosphatidate cytidylyltransferase catalyzes the conversion of PA into CDP-diacylglycerol. Fifth, CDP-diacylglycerol--glycerol-3-phosphate 3-phosphatidyltransferase synthesizes phosphatidylglycerophosphate (PGP). Sixth, phosphatidylglycerophosphatase and protein-tyrosine phosphatase dephosphorylates PGP to form phosphatidylglycerol (PG). Last, cardiolipin synthase catalyzes the synthesis of cardiolipin by transferring a phosphatidyl group from a second CDP-diacylglycerol to PG. It requires a divalent metal cation cofactor.

## Proteins
Glycerol-3-phosphate dehydrogenase [NAD(+)], cytoplasmic (Gpd1, P13707); Glycerol-3-phosphate dehydrogenase [NAD(+)], cytoplasmic (Gpd1, Q5DTS5); 1-Acyl-sn-glycerol-3-phosphate acyltransferase epsilon (Agpat5, Q9D1E8); 1-acyl-sn-glycerol-3-phosphate acyltransferase epsilon (Agpat5, Q8CGN6); Phosphatidate cytidylyltransferase 2 (Cds2, Q99L43); Phosphatidate cytidylyltransferase 2 (Cds2, Q6NSU1); CDP-diacylglycerol--glycerol-3-phosphate 3-phosphatidyltransferase, mitochondrial (Pgs1, Q8BHF7); CDP-diacylglycerol--glycerol-3-phosphate 3-phosphatidyltransferase, mitochondrial (Pgs1, Q8R4R7); Phosphatidylglycerophosphatase and protein-tyrosine phosphatase 1 (Ptpmt1, Q66GT5); Phosphatidylglycerophosphatase and protein-tyrosine phosphatase 1 (Ptpmt1, Q9D622); Glycerol-3-phosphate acyltransferase; Cardiolipin synthase

## Genes in the diagram
Gpam, Crls1

## Metabolites
CDP-DG(a-13:0/i-21:0); Coenzyme A; Cytidine monophosphate; Cytidine triphosphate; Dihydroxyacetone phosphate; Glycerol 3-phosphate; Hydrogen Ion; Isododecanoyl-CoA; Lauroyl-CoA; LysoPA(12:0/0:0); NAD; NADH; PG(16:0/16:0); Phosphate; Pyrophosphate; Water

## Reactions among these elements
1. Dihydroxyacetone phosphate + NADH => Glycerol 3-phosphate + NAD; catalyst: Glycerol-3-phosphate dehydrogenase [NAD(+)], cytoplasmic (Gpd1)
2. Lauroyl-CoA + Glycerol 3-phosphate => Coenzyme A + LysoPA(12:0/0:0); catalyst: Glycerol-3-phosphate acyltransferase (Gpam), glycerol-3-phosphate acyltransferase

## References
PMID 3027100, PMID 3755721, PMID 3015943, PMID 1721057, PMID 16682971, PMID 16141072